lane122s000519_bin.3.s (franciscozorrilla/soil_auxo): PHAs Metabolism
Organism: an organism or community that the file does not name
3 reactions.
The model file names no subsystems; reactions are grouped by the subsystem or pathway that their identifiers have in BiGG, VMH, KEGG or MetaCyc, so a group may be only a fragment of its pathway.

1. 3 Hydroxyacyl ACPCoA Transacylase (3HAACOAT80)
   (R)-3-Hydroxyoctanoyl-[acyl-carrier protein] + CoA ⇌ Acyl carrier protein + (R)-Hydroxyoctanoyl-CoA  (cytosol)

2. 3 hydroxyacyl Coa dehydratase   3R  3 hydroxyoctanoyl CoA (RECOAH3)
   (R)-Hydroxyoctanoyl-CoA ⇌ H2O + Trans-Oct-2-enoyl-CoA  (cytosol)

3. 3R  3 Hydroxyacyl CoANADP oxidoreductase (RHACOAR80), EC 1.1.1.36
   3-Oxooctanoyl-CoA + H+ + NADPH ⇌ (R)-Hydroxyoctanoyl-CoA + NADP+  (cytosol)